Path2Models BMID000000140764: Reactions with no subsystem (part 1 of 4)
Organism: Thermosipho africanus (strain TCF52B)
529 reactions and 292 genes.

1. R07464
   4-methyl-5-(2-phosphonatooxyethyl)thiazole(2-) ⇌ C15815 + 1-deoxy-D-xylulose 5-phosphate(2-) + L-tyrosine zwitterion  (intracellular)
   Genes: THA_1806

2. MNXR24802_i, EC 2.8.1.10
   2-iminoacetate + 1-deoxy-D-xylulose 5-phosphate(2-) + a thiocarboxy-adenylated-[ThiS-Protein] ⇌ a ThiS sulfur-carrier protein + 2 H2O + (R,Z)- 2-(2-carboxy-4-methylthiazol-5(2H)-ylidene)ethyl phosphate  (intracellular)

3. MNXR24017_i, EC 2.7.7.73
   diphosphate(3-) + a carboxy-adenylated-[ThiS sulfur-carrier protein] ⇌ a ThiS sulfur-carrier protein + ATP  (intracellular)

4. NADP+:L-tyrosine oxidoreductase (iodinating), EC 1.22.1.1
   iodide + NADP(+) + L-tyrosine zwitterion ⇌ NADPH + 3-iodo-L-tyrosine  (intracellular)

5. NADP+:L-tyrosine oxidoreductase (iodinating), EC 1.22.1.1
   H(+) + 3,5-diiodo-L-tyrosinate(1-) + NADPH ⇌ iodide + NADP(+) + 3-iodo-L-tyrosine  (intracellular)
   Genes: MetaCyc_GJOH_1125_MONOMER

6. iodotyrosine deiodinase, EC 1.22.1.1
   H(+) + 3,5-diiodo-L-tyrosinate(1-) + 2 NADPH ⇌ 2 iodide + 2 NADP(+) + L-tyrosine zwitterion  (intracellular)
   Genes: MetaCyc_GJOH_1125_MONOMER

7. RXN-14014
   (4S)-4-hydroxy-2,3,4,5-tetrahydro-(2S)-dipicolinate + NADPH + H(+) ⇌ (S)-2,3,4,5-tetrahydrodipicolinate(2-) + NADP(+) + H2O  (intracellular)
   Genes: MetaCyc_GJOH_178_MONOMER

8. MNXR64075_i, EC 1.1.1.100
   H(+) + a cis,cis-delta11,23-3-oxo-C42:2-[acp] + NADPH ⇌ a cis,cis-delta11,23-3-hydroxyC42:2-[acp] + NADP(+)  (intracellular)
   Genes: MetaCyc_GJOH_133_MONOMER or MetaCyc_GJOH_2013_MONOMER

9. MNXR23874_i, EC 1.1.1.100
   H(+) + NADPH + a 3-oxo-dodecanoyl-[acp] ⇌ a (R)-3-hydroxydodecanoyl-[acp] + NADP(+)  (intracellular)
   Genes: MetaCyc_GJOH_133_MONOMER or MetaCyc_GJOH_2013_MONOMER

10. MNXR64058_i, EC 1.1.1.100
   H(+) + a cis,cis-delta5,17-3-oxo-C36:2-[acp] + NADPH ⇌ a cis,cis-delta5,17-3-hydroxyC36:2[acp] + NADP(+)  (intracellular)
   Genes: MetaCyc_GJOH_133_MONOMER or MetaCyc_GJOH_2013_MONOMER

11. MNXR64025_i, EC 1.1.1.100
   H(+) + a cis,cis-delta17,35-3-oxo-C54:2-[acp] + NADPH ⇌ a cis,cis-delta17,35-3-hydroxyC54:2-[acp] + NADP(+)  (intracellular)
   Genes: MetaCyc_GJOH_133_MONOMER or MetaCyc_GJOH_2013_MONOMER

12. MNXR23871_i, EC 1.1.1.100
   H(+) + NADPH + a 3-oxo-decanoyl-[acp] ⇌ NADP(+) + an (R)-3-hydroxydecanoyl-[acp]  (intracellular)
   Genes: MetaCyc_GJOH_133_MONOMER or MetaCyc_GJOH_2013_MONOMER

13. MNXR20342_i, EC 4.2.1.59
   H2O + a trans-Δ2-decenoyl-[acp] ⇌ an (R)-3-hydroxydecanoyl-[acp]  (intracellular)

14. MNXR64037_i, EC 1.1.1.100
   H(+) + a cis,cis-delta9,21-3-oxo-C40:2-[acp] + NADPH ⇌ a cis,cis-delta9,21-3-hydroxyC40:2-[acp] + NADP(+)  (intracellular)
   Genes: MetaCyc_GJOH_133_MONOMER or MetaCyc_GJOH_2013_MONOMER

15. MNXR23868_i, EC 1.1.1.100
   H(+) + NADPH + a 3-oxo-octanoyl-[acp] ⇌ a (R)-3-hydroxyoctanoyl-[acp] + NADP(+)  (intracellular)
   Genes: MetaCyc_GJOH_133_MONOMER or MetaCyc_GJOH_2013_MONOMER

16. MNXR24442_i, EC 1.1.1.100
   NADPH + a 3-oxo-behenoyl-[acp] ⇌ NADP(+) + a (R)-3-hydroxybehenoyl-[acp]  (intracellular)
   Genes: MetaCyc_GJOH_133_MONOMER or MetaCyc_GJOH_2013_MONOMER

17. MNXR64011_i, EC 1.1.1.100
   H(+) + a cis,cis-delta13,31-3-oxo-C50:2-[acp] + NADPH ⇌ a cis,cis-delta13,31-3-hydroxy C50:2-[acp] + NADP(+)  (intracellular)
   Genes: MetaCyc_GJOH_133_MONOMER or MetaCyc_GJOH_2013_MONOMER

18. MNXR24130_i, EC 1.1.1.100
   H(+) + a 3-oxo-cis-Δ5-dodecenoyl-[acp] + NADPH ⇌ a 3R-hydroxy cis Δ5-dodecenoyl-[acp] + NADP(+)  (intracellular)
   Genes: MetaCyc_GJOH_133_MONOMER or MetaCyc_GJOH_2013_MONOMER

19. MNXR24131_i, EC 4.2.1.59
   a trans-Δ3-cis-Δ5-dodecenoyl-[acp] + H2O ⇌ a 3R-hydroxy cis Δ5-dodecenoyl-[acp]  (intracellular)

20. MNXR23878_i, EC 1.1.1.100
   H(+) + NADPH + a 3-oxo-myristoyl-[acp] ⇌ NADP(+) + an (3R)-3-hydroxymyristoyl-[acp]  (intracellular)
   Genes: MetaCyc_GJOH_133_MONOMER or MetaCyc_GJOH_2013_MONOMER

21. MNXR23879_i, EC 4.2.1.59
   H2O + a trans tetradec-2-enoyl-[acp] ⇌ an (3R)-3-hydroxymyristoyl-[acp]  (intracellular)
   Genes: MetaCyc_GJOH_1832_MONOMER

22. MNXR64052_i, EC 1.1.1.100
   H(+) + a cis-delta7-3-oxo-C26:1-[acp] + NADPH ⇌ a cis-delta7-3-hydroxyC26:1-[acp] + NADP(+)  (intracellular)
   Genes: MetaCyc_GJOH_133_MONOMER or MetaCyc_GJOH_2013_MONOMER

23. MNXR1262_i
   H(+) + cobalt-precorrin-6A + NADPH ⇌ cobalt-precorrin-6B + NADP(+)  (intracellular)
   Genes: MetaCyc_GJOH_1106_MONOMER

24. MNXR17541_i, EC 2.1.1.-
   H(+) + S-adenosyl-L-homocysteine + cobalt-precorrin-7 ⇌ S-adenosyl-L-methionine + cobalt-precorrin-6B  (intracellular)
   Genes: MetaCyc_GJOH_1100_MONOMER

25. MNXR710_i, EC 2.1.1.163
   H(+) + S-adenosyl-L-homocysteine + menaquinol-8 ⇌ S-adenosyl-L-methionine + 2-demethylmenaquinol-8  (intracellular)
   Genes: MetaCyc_GJOH_1956_MONOMER

26. MNXR24116_i
   H(+) + S-adenosyl-L-homocysteine + a [protein]-N5-methyl-L-glutamine ⇌ S-adenosyl-L-methionine + a [protein]-L-glutamine  (intracellular)
   Genes: MetaCyc_GJOH_1356_MONOMER

27. MNXR61902_i, EC 3.5.1.44
   H2O + a [protein]-L-glutamine ⇌ NH4(+) + peptidyl-glutamate  (intracellular)
   Genes: MetaCyc_GJOH_1788_MONOMER

28. Cystathionine L-homocysteine-lyase (deaminating), EC 4.4.1.8
   H2O + cystathionine ⇌ homocysteine zwitterion + NH4(+) + pyruvate  (intracellular)
   Genes: THA_1699

29. MNXR20390_i, EC 2.1.2.10
   a [glycine-cleavage complex H protein] N6-aminomethyldihydrolipoyl-L-lysine + (6S)-5,6,7,8-tetrahydrofolate ⇌ a [glycine-cleavage complex H protein] N6-dihydrolipoyl-L-lysine + NH4(+) + (6R)-5,10-methylenetetrahydrofolate  (intracellular)
   Genes: MetaCyc_GJOH_186_MONOMER

30. MNXR23378_i, EC 1.8.1.4
   H(+) + NADH(2-) + a [glycine-cleavage complex H protein] N6-lipoyl-L-lysine ⇌ a [glycine-cleavage complex H protein] N6-dihydrolipoyl-L-lysine + NAD(+)  (intracellular)
   Genes: MetaCyc_GJOH_186_MONOMER

31. pyruvate:NAD+ 2-oxidoreductase (CoA-acetylating), EC 1.2.1.-, 1.2.1.51, 1.2.4.1, 1.8.1.4, 2.3.1.12
   CoA + pyruvate + NAD(+) ⇌ NADH(2-) + CO(2) + acetyl-CoA(4-)  (intracellular)
   Genes: THA_518 or THA_519 or THA_520 or THA_521 or THA_55

32. Tetrahydrosarcinapterin + Acetyl-CoA <=> 5-Methyl-H4SPT + CoA + CO, EC 2.3.1.-
   5,6,7,8-tetrahydrosarcinapterin + acetyl-CoA(4-) ⇌ 5-methyltetrahydrosarcinapterin(4-) + CoA + carbon monoxide(1+)  (intracellular)
   Genes: THA_1661 or THA_1664

33. MNXR22522_i
   2 H2O + acetyl-CoA(4-) ⇌ 5 H(+) + CoA + glyoxylate  (intracellular)

34. MNXR62931_i, EC 1.4.3.19
   H(+) + 2-iminoacetate + H2O ⇌ NH4(+) + glyoxylate  (intracellular)

35. glycine:NAD+ oxidoreductase (deaminating), EC 1.4.1.1, 1.4.1.10
   H2O + glycine + NAD(+) ⇌ H(+) + NADH(2-) + NH4(+) + glyoxylate  (intracellular)
   Genes: MetaCyc_GJOH_187_MONOMER or MetaCyc_GJOH_188_MONOMER

36. 2-Oxoglutarate dehydrogenase complex, EC 1.2.1.52, 1.2.4.2, 1.8.1.4, 2.3.1.61
   CoA + 2-oxoglutarate + NAD(+) ⇌ NADH(2-) + CO(2) + succinyl-CoA(5-)  (intracellular)
   Genes: THA_190 or THA_191 or THA_1977 or THA_1978 or THA_334 or THA_335 or THA_336 or THA_337 or THA_55 or THA_96 or THA_97

37. 2-oxoglutarate:[dihydrolipoyllysine-residue succinyltransferase]-lipoyllysine 2-oxidoreductase (decarboxylating, acceptor-succinylating), EC 1.2.4.2
   2 H(+) + 2-oxoglutarate + Enzyme N6-(lipoyl)lysine ⇌ CO(2) + [Dihydrolipoyllysine-residue succinyltransferase] S-succinyldihydrolipoyllysine  (intracellular)
   Genes: THA_190 or THA_191 or THA_1977 or THA_1978 or THA_334 or THA_335 or THA_336 or THA_337 or THA_55 or THA_96 or THA_97

38. MNXR20389_i, EC 1.4.4.2
   glycine + a [glycine-cleavage complex H protein] N6-lipoyl-L-lysine ⇌ a [glycine-cleavage complex H protein] N6-aminomethyldihydrolipoyl-L-lysine + CO(2)  (intracellular)
   Genes: MetaCyc_GJOH_186_MONOMER

39. MNXR61479_i, EC 1.2.7.2
   CO(2) + reduced ferredoxin + propanoyl-CoA ⇌ CoA + 2-oxobutanoate + oxidized ferredoxin  (intracellular)
   Genes: MetaCyc_GJOH_2018_MONOMER

40. plastocyanin:ferredoxin oxidoreductase (light-dependent), EC 1.97.1.12
   reduced ferredoxin + an oxidized plastocyanin ⇌ oxidized ferredoxin + hnu + a reduced plastocyanin  (intracellular)

41. MNXR26753_i, EC 1.10.3.9
   2 plastoquinol-9 + dioxygen ⇌ 2 plastoquinone-9 + 2 H2O + 4 hnu  (intracellular)

42. Plastoquinol:oxidized-plastocyanin oxidoreductase, EC 1.10.9.1, 1.10.99.1
   2 H(+) + plastoquinol-9 + 2 an oxidized plastocyanin ⇌ 4 H(+) + plastoquinone-9 + 2 a reduced plastocyanin  (intracellular)

43. hydrogen:NAD+, ferredoxin oxidoreductase, EC 1.12.1.4
   5 H(+) + NADH(2-) + 2 reduced ferredoxin ⇌ 2 oxidized ferredoxin + NAD(+) + 2 H2  (intracellular)
   Genes: MetaCyc_GJOH_803_MONOMER or MetaCyc_GJOH_806_MONOMER or MetaCyc_GJOH_807_MONOMER or MetaCyc_GJOH_1591_MONOMER or MetaCyc_GJOH_1595_MONOMER or MetaCyc_GJOH_1847_MONOMER

44. hydrogen:ferredoxin oxidoreductase, EC 1.12.7.2, 1.12.99.-
   2 H(+) + reduced ferredoxin ⇌ oxidized ferredoxin + H2  (intracellular)
   Genes: MetaCyc_GJOH_803_MONOMER or MetaCyc_GJOH_806_MONOMER or MetaCyc_GJOH_807_MONOMER or MetaCyc_GJOH_1591_MONOMER or MetaCyc_GJOH_1595_MONOMER or MetaCyc_GJOH_1847_MONOMER

45. 3-(indol-3-yl)pyruvate:ferredoxin oxidoreductase (decarboxylating,CoA-indole-acetylating), EC 1.2.7.8
   CO(2) + reduced ferredoxin + indol-3-ylacetyl-CoA(4-) ⇌ CoA + oxidized ferredoxin + 3-(indol-3-yl)pyruvate  (intracellular)
   Genes: MetaCyc_GJOH_981_MONOMER

46. RXN-14040
   2 reduced ferredoxin + NADP(+) + H(+) ⇌ 2 oxidized ferredoxin + NADPH  (intracellular)
   Genes: MetaCyc_GJOH_1479_MONOMER

47. Ferredoxin:NADP+ oxidoreductase, EC 1.18.1.2
   H(+) + 2 reduced ferredoxin + NADP(+) ⇌ 2 oxidized ferredoxin + NADPH  (intracellular)

48. L-glutamate:ferredoxin oxidoreductase (deaminating), EC 1.4.7.1
   3 H(+) + NH4(+) + 2 reduced ferredoxin + 2-oxoglutarate ⇌ 2 oxidized ferredoxin + H2O + L-glutamate  (intracellular)
   Genes: MetaCyc_GJOH_1478_MONOMER

49. MNXR61480_i, EC 1.2.7.3
   CO(2) + 2 reduced ferredoxin + succinyl-CoA ⇌ CoA + 2 oxidized ferredoxin + 2-oxoglutarate  (intracellular)
   Genes: MetaCyc_GJOH_99_MONOMER or MetaCyc_GJOH_195_MONOMER

50. pyridoxal 5'-phosphate synthase (glutamine hydrolyzing), EC 4.3.3.6
   H(+) + pyridoxal 5'-phosphate + 3 H2O + L-glutamate + phosphate ⇌ L-glutamine zwitterion + D-glyceraldehyde 3-phosphate + D-ribose 5-phosphate  (intracellular)
   Genes: MetaCyc_GJOH_159_MONOMER

51. pyridoxal 5'-phosphate synthase (glutamine hydrolyzing), EC 4.3.3.6
   H(+) + pyridoxal 5'-phosphate + 4 H2O + phosphate ⇌ NH4(+) + D-glyceraldehyde 3-phosphate + D-ribose 5-phosphate  (intracellular)
   Genes: MetaCyc_GJOH_159_MONOMER

52. ammonia:acceptor oxidoreductase, EC 1.7.99.1
   AH2 + hydroxylamine ⇌ NH4(+) + H2O + an oxidized electron acceptor  (intracellular)
   Genes: MetaCyc_GJOH_848_MONOMER or MetaCyc_GJOH_1959_MONOMER

53. hydrogen:(acceptor) oxidoreductase, EC 1.12.1.2, 1.12.2.1, 1.12.99.6
   AH2 ⇌ an oxidized electron acceptor + H2  (intracellular)
   Genes: MetaCyc_GJOH_1726_MONOMER or MetaCyc_GJOH_1847_MONOMER

54. NADH:acceptor oxidoreductase, EC 1.6.99.3, 1.6.99.5
   H(+) + NADH(2-) + an oxidized electron acceptor ⇌ AH2 + NAD(+)  (intracellular)
   Genes: MetaCyc_GJOH_952_MONOMER or MetaCyc_GJOH_1723_MONOMER or MetaCyc_GJOH_1725_MONOMER or MetaCyc_GJOH_1727_MONOMER or MetaCyc_GJOH_1728_MONOMER

55. MNXR57578_i, EC 4.1.99.19
   2 H(+) + 2-iminoacetate + 5'-deoxyadenosine + L-methionine zwitterion + 4-methylphenol + an oxidized electron acceptor ⇌ S-adenosyl-L-methionine + AH2 + L-tyrosine zwitterion  (intracellular)
   Genes: MetaCyc_GJOH_1845_MONOMER

56. MNXR62000_i
   pyruvate + AH2 ⇌ (S)-lactate + an oxidized electron acceptor  (intracellular)
   Genes: MetaCyc_GJOH_1513_MONOMER

57. MNXR61999_i, EC 1.1.2.3
   (S)-lactate + 2 ferricytochrome c ⇌ 2 a reduced c-type cytochrome + pyruvate  (intracellular)
   Genes: MetaCyc_GJOH_1513_MONOMER

58. MNXR62554_i, EC 1.7.2.4
   H2O + 2 ferricytochrome c + dinitrogen ⇌ 2 H(+) + 2 a reduced c-type cytochrome + dinitrogen oxide  (intracellular)

59. MNXR62051_i, EC 1.7.2.1
   H2O + nitric oxide + ferricytochrome c ⇌ 2 H(+) + nitrite + a reduced c-type cytochrome  (intracellular)

60. MNXR63083_i, EC 1.7.2.-
   3 H(+) + a reduced c-type cytochrome + nitric oxide ⇌ ferricytochrome c + hydroxylamine  (intracellular)

61. MNXR62050_i, EC 1.7.2.5
   H2O + 2 ferricytochrome c + dinitrogen oxide ⇌ 2 H(+) + 2 a reduced c-type cytochrome + 2 nitric oxide  (intracellular)
   Genes: MetaCyc_GJOH_1623_MONOMER

62. MNXR22275_i, EC 1.7.9.-
   H2O + 2 an oxidized pseudoazurin + dinitrogen oxide ⇌ 2 H(+) + a reduced pseudoazurin + 2 nitric oxide  (intracellular)
   Genes: MetaCyc_GJOH_1623_MONOMER

63. MNXR62553_i, EC 1.7.5.2
   H2O + dinitrogen oxide + a menaquinone ⇌ 2 nitric oxide + a menaquinol  (intracellular)
   Genes: MetaCyc_GJOH_1623_MONOMER

64. MNXR63898_i, EC 1.12.99.6
   2 H(+) + H2 + a menaquinone ⇌ 2 H(+) + a menaquinol  (intracellular)
   Genes: MetaCyc_GJOH_1847_MONOMER

65. MNXR61451_i, EC 1.12.5.1
   H2 + a menaquinone ⇌ a menaquinol  (intracellular)
   Genes: MetaCyc_GJOH_1726_MONOMER

66. MNXR63934_i, EC 1.3.5.3
   protoporphyrinogen(2-) + 3 a menaquinone ⇌ 3 a menaquinol + Protoporphyrin  (intracellular)

67. MNXR22557_i
   pyruvate + hydroxylamine ⇌ H2O + pyruvate oxime  (intracellular)

68. MNXR63990_i, EC 2.8.1.8
   2 5'-deoxyadenosine + 2 L-methionine zwitterion + a [lipoyl-carrier protein] N6-lipoyl-L-lysine ⇌ 2 S-adenosyl-L-methionine + a [lipoyl-carrier protein] N6-octanoyl-L-lysine + 2 hydrogen sulfide  (intracellular)

69. MNXR63877_i
   ATP + octanoate + lipoylprotein ⇌ diphosphate(3-) + AMP + a [lipoyl-carrier protein] N6-octanoyl-L-lysine  (intracellular)
   Genes: MetaCyc_GJOH_593_MONOMER

70. GTP:GTP guanylyltransferase, EC 2.7.7.65
   2 diphosphate(3-) + c-di-GMP(2-) ⇌ 2 GTP  (intracellular)
   Genes: MetaCyc_GJOH_145_MONOMER or MetaCyc_GJOH_727_MONOMER or MetaCyc_GJOH_972_MONOMER or MetaCyc_GJOH_1080_MONOMER or MetaCyc_GJOH_1942_MONOMER or MetaCyc_GJOH_1963_MONOMER

71. MNXR14612_i, EC 2.7.7.48, 2.7.7.6
   diphosphate(3-) + RNA ⇌ RNA + ribonucleoside triphosphate  (intracellular)
   Genes: MetaCyc_GJOH_505_MONOMER or MetaCyc_GJOH_1274_MONOMER or MetaCyc_GJOH_1378_MONOMER or MetaCyc_GJOH_1379_MONOMER

72. MNXR17217_i, EC 2.7.7.56, 2.7.7.8
   RNA + ribonucleoside diphosphate ⇌ RNA + phosphate  (intracellular)
   Genes: MetaCyc_GJOH_1589_MONOMER or MetaCyc_GJOH_1858_MONOMER

73. ATP:nucleoside-diphosphate phosphotransferase, EC 2.7.4.6
   H(+) + ATP + ribonucleoside diphosphate ⇌ ribonucleoside triphosphate + ADP  (intracellular)
   Genes: MetaCyc_GJOH_799_MONOMER

74. Deoxynucleoside triphosphate:DNA deoxynucleotidyltransferase, EC 2.7.7.31, 2.7.7.49, 2.7.7.7
   2'-deoxyribonucleoside triphosphate + DNA ⇌ diphosphate(3-) + DNA  (intracellular)
   Genes: MetaCyc_GJOH_216_MONOMER or MetaCyc_GJOH_823_MONOMER or MetaCyc_GJOH_1353_MONOMER or MetaCyc_GJOH_1402_MONOMER or MetaCyc_GJOH_1897_MONOMER

75. MNXR61646_i, EC 3.1.21.4, 3.1.21.5
   H2O + DNA ⇌ a double stranded DNA with 5'-terminal phosphate  (intracellular)
   Genes: MetaCyc_GJOH_2041_MONOMER

76. MNXR61655_i, EC 3.1.26.4
   H2O + a RNA-DNA hybrid ⇌ DNA + a nucleoside monophosphate  (intracellular)
   Genes: MetaCyc_GJOH_209_MONOMER or MetaCyc_GJOH_916_MONOMER or MetaCyc_GJOH_1119_MONOMER

77. 5'-ribonucleotide phosphohydrolase, EC 3.1.3.31, 3.1.3.5
   H2O + a nucleoside monophosphate ⇌ ribonucleoside + phosphate  (intracellular)
   Genes: MetaCyc_GJOH_365_MONOMER

78. MNXR38001_i, EC 3.1.13.5
   a tRNA precursor with a 5' extension and a short 3' extension ⇌ a tRNA precursor with a 5' extension + a nucleoside monophosphate  (intracellular)

79. MNXR37999_i, EC 2.7.7.56
   ribonucleoside diphosphate + a tRNA precursor with a 5' extension ⇌ a tRNA precursor with a 5' extension and a short 3' extension + phosphate  (intracellular)

80. MNXR19665_i, EC 3.1.26.5
   a tRNA precursor with a 5' extension and a short 3' extension ⇌ a single-stranded RNA + a tRNA precursor with a short 3' extension  (intracellular)
   Genes: MetaCyc_GJOH_1875_MONOMER

81. MNXR19663_i, EC 3.1.26.3
   RNase III mRNA processing substrate ⇌ RNase III processing product mRNA + 2 a single-stranded RNA  (intracellular)
   Genes: MetaCyc_GJOH_278_MONOMER or MetaCyc_GJOH_1850_MONOMER

82. MNXR24308_i, EC 3.1.26.5
   a tRNA precursor with a 5' extension ⇌ a single-stranded RNA + an uncharged tRNA  (intracellular)
   Genes: MetaCyc_GJOH_1875_MONOMER

83. MNXR38002_i, EC 3.1.13.5
   a tRNA precursor with a short 3' extension ⇌ an uncharged tRNA + a nucleoside monophosphate  (intracellular)

84. MNXR38000_i, EC 2.7.7.56
   ribonucleoside diphosphate + an uncharged tRNA ⇌ a tRNA precursor with a short 3' extension + phosphate  (intracellular)

85. MNXR37944_i, EC 3.1.13.1
   a tRNA precursor with a 5' extension and a long 3' trailer ⇌ a tRNA precursor with a 5' extension + a nucleoside monophosphate  (intracellular)
   Genes: MetaCyc_GJOH_1809_MONOMER

86. MNXR37998_i, EC 3.1.13.1
   a tRNA precursor with a 5' extension and a long 3' trailer ⇌ a tRNA precursor with a 5' extension and a short 3' extension + a nucleoside monophosphate  (intracellular)
   Genes: MetaCyc_GJOH_1858_MONOMER

87. MNXR24313_i, EC 3.1.26.12
   a polycistronic tRNA precursor ⇌ a tRNA precursor with a 5' extension and a short 3' extension + a polycistronic tRNA precursor  (intracellular)

88. MNXR24306_i, EC 3.1.26.12
   a polycistronic tRNA precursor ⇌ a polycistronic tRNA precursor + a tRNA precursor with a 5' extension and a long 3' trailer  (intracellular)

89. MNXR61637_i, EC 3.1.11.6
   H2O + single-stranded DNA ⇌ a single-stranded oligodeoxyribonucleotide + a nucleoside monophosphate  (intracellular)
   Genes: MetaCyc_GJOH_214_MONOMER or MetaCyc_GJOH_215_MONOMER

90. MNXR20176_i, EC 6.3.4.15
   a biotinylated [BCCP monomer] + diphosphate(3-) + AMP ⇌ a [biotin-carboxyl-carrier protein monomer] + ATP + biotin  (intracellular)
   Genes: MetaCyc_GJOH_1852_MONOMER

91. MNXR49040_i, EC 2.8.1.6
   H(+) + biotin + 2 5'-deoxyadenosine + 2 L-methionine zwitterion + an unsulfurated sulfur acceptor ⇌ dethiobiotin(1-) + 2 S-adenosyl-L-methionine + S-sulfanyl-[acceptor]  (intracellular)
   Genes: MetaCyc_GJOH_1843_MONOMER

92. MNXR49860_i, EC 2.8.1.-
   H(+) + S-adenosyl-L-homocysteine + 5'-deoxyadenosine + L-methionine zwitterion + an unsulfurated sulfur acceptor + 2-methylthio-N-6-isopentyl adenosine-37 tRNA ⇌ 2 S-adenosyl-L-methionine + N-6-isopentyl adenosine-37 tRNA + S-sulfanyl-[acceptor]  (intracellular)
   Genes: MetaCyc_GJOH_294_MONOMER

93. MNXR49618_i
   an L-cysteine desulfurase + S-sulfanyl-[acceptor] ⇌ an [L-cysteine desulfurase]-S-sulfanyl-L-cysteine + a sulfur acceptor  (intracellular)
   Genes: MetaCyc_GJOH_271_MONOMER

94. MNXR22265_i
   AMP + an L-cysteine desulfurase + a thiocarboxy-adenylated-[ThiS-Protein] ⇌ an [L-cysteine desulfurase]-S-sulfanyl-L-cysteine + a carboxy-adenylated-[ThiS sulfur-carrier protein]  (intracellular)

95. MNXR24160_i, EC 2.8.1.7
   L-cysteine zwitterion + an L-cysteine desulfurase ⇌ L-alanine zwitterion + an [L-cysteine desulfurase]-S-sulfanyl-L-cysteine  (intracellular)
   Genes: MetaCyc_GJOH_271_MONOMER

96. MNXR37414_i, EC 2.3.1.47
   H(+) + a pimelyl-[acp] + L-alanine zwitterion ⇌ 8-amino-7-oxononanoic acid zwitterion + CO(2) + holo-[acyl-carrier protein]  (intracellular)
   Genes: MetaCyc_GJOH_1529_MONOMER

97. MNXR62017_i, EC 2.3.1.39
   H(+) + holo-[acyl-carrier protein] + malonyl-CoA ⇌ CoA + a malonyl-[acp]  (intracellular)
   Genes: MetaCyc_GJOH_1835_MONOMER

98. MNXR61508_i, EC 2.3.1.41
   CO(2) + a 3-oxoacyl-[acp] + holo-[acyl-carrier protein] ⇌ a malonyl-[acp] + acyl-[acyl-carrier protein]  (intracellular)
   Genes: MetaCyc_GJOH_1831_MONOMER

99. MNXR64038_i, EC 2.3.1.41
   a cis-docos-3-enoyl-[acp] + a malonyl-[acp] ⇌ a cis-delta5-3-oxo-C24:1-[acp] + CO(2) + holo-[acyl-carrier protein]  (intracellular)

100. MNXR64080_i, EC 1.1.1.100
   H(+) + a cis-delta5-3-oxo-C24:1-[acp] + NADPH ⇌ a cis-delta5-3-hydroxyC24:1-[acp] + NADP(+)  (intracellular)

101. MNXR64073_i, EC 1.1.1.100
   H(+) + a cis,cis-delta9,27-3-oxo-C46:2-[acp] + NADPH ⇌ a cis,cis-delta9,27-3-hydroxyC46:2-[acp] + NADP(+)  (intracellular)
   Genes: MetaCyc_GJOH_133_MONOMER or MetaCyc_GJOH_2013_MONOMER

102. MNXR64065_i, EC 1.1.1.100
   H(+) + a cis,cis-delta15,27-3-oxo-C46:2-[acp] + NADPH ⇌ a cis,cis-delta15,27-3-hydroxyC46:2-[acp] + NADP(+)  (intracellular)
   Genes: MetaCyc_GJOH_133_MONOMER or MetaCyc_GJOH_2013_MONOMER

103. MNXR64059_i, EC 1.1.1.100
   H(+) + a cis,cis-delta19,37-3-oxo-C56:2-[acp] + NADPH ⇌ a cis,cis-delta19,37-3-hydroxy-C56:2-[acp] + NADP(+)  (intracellular)
   Genes: MetaCyc_GJOH_133_MONOMER or MetaCyc_GJOH_2013_MONOMER

104. MNXR64051_i, EC 1.1.1.100
   H(+) + a cis-delta15-3-oxo-C34:1-[acp] + NADPH ⇌ a cis-delta15-3-hydroxyC34:1-[acp] + NADP(+)  (intracellular)
   Genes: MetaCyc_GJOH_133_MONOMER or MetaCyc_GJOH_2013_MONOMER

105. MNXR64039_i, EC 1.1.1.100
   H(+) + a cis-delta13-3-oxo-C32:1-[acp] + NADPH ⇌ a cis-delta13-3-hydroxyC32:1-[acp] + NADP(+)  (intracellular)
   Genes: MetaCyc_GJOH_133_MONOMER or MetaCyc_GJOH_2013_MONOMER

106. MNXR23888_i, EC 1.1.1.100
   H(+) + a 3-oxo-petroslinoyl-[acp] + NADPH ⇌ a (R)-3-hydroxypetroselinoyl-[acp] + NADP(+)  (intracellular)
   Genes: MetaCyc_GJOH_133_MONOMER or MetaCyc_GJOH_2013_MONOMER

107. MNXR24132_i, EC 1.3.1.10
   H(+) + a trans-Δ3-cis-Δ5-dodecenoyl-[acp] + NADPH ⇌ a cis-Δ5-dodecenoyl-[acp] + NADP(+)  (intracellular)

108. MNXR37315_i, EC 2.3.1.41
   a 3-oxo-cis-Δ7-tetradecenoyl-[acp] + CO(2) + holo-[acyl-carrier protein] ⇌ a cis-Δ5-dodecenoyl-[acp] + a malonyl-[acp]  (intracellular)
   Genes: MetaCyc_GJOH_1831_MONOMER

109. MNXR64047_i, EC 2.3.1.41
   a cis-delta13-C32:1-[acp] + a malonyl-[acp] ⇌ a cis-delta15-3-oxo-C34:1-[acp] + CO(2) + holo-[acyl-carrier protein]  (intracellular)

110. MNXR64034_i, EC 2.3.1.41
   a cis-delta11-C30:1-[acp] + a malonyl-[acp] ⇌ a cis-delta13-3-oxo-C32:1-[acp] + CO(2) + holo-[acyl-carrier protein]  (intracellular)

111. MNXR37885_i, EC 2.3.1.41
   CO(2) + a 3-oxo-palmitoyl-[acp] + holo-[acyl-carrier protein] ⇌ a myristoyl-[acp] + a malonyl-[acp]  (intracellular)

112. MNXR63797_i, EC 2.3.1.41
   H(+) + a myristoyl-[acp] + malonyl-CoA ⇌ CoA + CO(2) + a 3-oxo-palmitoyl-[acp]  (intracellular)
   Genes: MetaCyc_GJOH_1831_MONOMER

113. MNXR23882_i, EC 1.1.1.100
   H(+) + NADPH + a 3-oxo-palmitoyl-[acp] ⇌ an (R)-3-hydroxypalmitoyl-[acp] + NADP(+)  (intracellular)
   Genes: MetaCyc_GJOH_133_MONOMER or MetaCyc_GJOH_2013_MONOMER

114. MNXR21506_i, EC 1.1.1.100
   H(+) + a 3-oxo-glutaryl-[acp] methyl ester + NADPH ⇌ a 3R-hydroxyglutaryl-[acp] methyl ester + NADP(+)  (intracellular)
   Genes: MetaCyc_GJOH_133_MONOMER or MetaCyc_GJOH_2013_MONOMER

115. MNXR21507_i, EC 4.2.1.59
   a 3R-hydroxyglutaryl-[acp] methyl ester ⇌ an enoylglutaryl-[acp] methyl ester + H2O  (intracellular)

116. MNXR21508_i, EC 1.3.1.10
   H(+) + an enoylglutaryl-[acp] methyl ester + NADPH ⇌ a glutaryl-[acp] methyl ester + NADP(+)  (intracellular)

117. MNXR37413_i, EC 2.3.1.41
   a 3-oxo-pimelyl-[acp] methyl ester + CO(2) + holo-[acyl-carrier protein] ⇌ a glutaryl-[acp] methyl ester + a malonyl-[acp]  (intracellular)

118. MNXR64045_i, EC 2.3.1.41
   a cis-delta5-C24:1-[acp] + a malonyl-[acp] ⇌ a cis-delta7-3-oxo-C26:1-[acp] + CO(2) + holo-[acyl-carrier protein]  (intracellular)

119. MNXR64020_i, EC 2.3.1.41
   a cis-delta11-3-oxo-C30:1-[acp] + CO(2) + holo-[acyl-carrier protein] ⇌ a cis-delta9-C28:1-[acp] + a malonyl-[acp]  (intracellular)

120. MNXR64009_i, EC 2.3.1.41
   a cis-delta17-C36:1-[acp] + a malonyl-[acp] ⇌ a cis-delta19-3-oxo-C38:1-[acp] + CO(2) + holo-[acyl-carrier protein]  (intracellular)

121. MNXR64012_i, EC 1.1.1.100
   H(+) + a cis-delta19-3-oxo-C38:1-[acp] + NADPH ⇌ a cis-delta19-3-hydroxyC38:1-[acp] + NADP(+)  (intracellular)
   Genes: MetaCyc_GJOH_133_MONOMER or MetaCyc_GJOH_2013_MONOMER

122. MNXR64079_i, EC 1.1.1.100
   H(+) + a cis,cis-delta17,29-3-oxo-C48:2-[acp] + NADPH ⇌ a cis,cis-delta17,29-3-hydroxyC48:2-[acp] + NADP(+)  (intracellular)
   Genes: MetaCyc_GJOH_133_MONOMER or MetaCyc_GJOH_2013_MONOMER

123. MNXR20331_i, EC 1.3.1.10
   H(+) + a trans-2-enoyl-[acyl-carrier protein] + NADPH ⇌ NADP(+) + a 2,3,4-saturated fatty acyl-[acp]  (intracellular)

124. MNXR20330_i, EC 1.3.1.9
   H(+) + NADH(2-) + a trans-2-enoyl-[acyl-carrier protein] ⇌ a 2,3,4-saturated fatty acyl-[acp] + NAD(+)  (intracellular)